Pathway: Purine metabolism - Rickettsia prowazekii Rp22
KEGG pathway rpq00230
Organism: Rickettsia prowazekii Rp22 (Prokaryotes > Bacteria > Alphaproteobacteria > Rickettsia)
Genes are placed on KEGG's reference pathway by orthology. The organism may not use every step.
Class: Metabolism > Nucleotide metabolism

Deoxyribonucleotide biosynthesis, ADP/GDP/CDP/UDP => dATP/dGTP/dCTP/dUTP (module M00053, complete in this genome):
1. ADP => dADP. dADP + Thioredoxin disulfide + H2O <=> Thioredoxin + ADP (R02017, EC 1.17.4.1). Catalysed by ribonucleoside-diphosphate reductase alpha chain: nrdA (rpr22_CDS497); ribonucleoside-diphosphate reductase beta chain: nrdB (rpr22_CDS496).
2. dADP <=> dATP. ATP + dADP <=> ADP + dATP (R01137, EC 2.7.4.6). Catalysed by nucleoside-diphosphate kinase: ndk (rpr22_CDS053).
3. New starting compound: GDP => dGDP. dGDP + Thioredoxin disulfide + H2O <=> GDP + Thioredoxin (R02019, EC 1.17.4.1). Catalysed by ribonucleoside-diphosphate reductase alpha chain: nrdA; ribonucleoside-diphosphate reductase beta chain: nrdB.
4. dGDP <=> dGTP. ATP + dGDP <=> ADP + dGTP (R01857, EC 2.7.4.6). Catalysed by nucleoside-diphosphate kinase: ndk.
5. New starting compound: CDP => dCDP. dCDP + Thioredoxin disulfide + H2O <=> Thioredoxin + CDP (R02024, EC 1.17.4.1). Catalysed by ribonucleoside-diphosphate reductase alpha chain: nrdA; ribonucleoside-diphosphate reductase beta chain: nrdB.
6. dCDP => dCTP. ATP + dCDP <=> ADP + dCTP (R02326, EC 2.7.4.6). Catalysed by nucleoside-diphosphate kinase: ndk.
7. New starting compound: UDP => dUDP. dUDP + Thioredoxin disulfide + H2O <=> Thioredoxin + UDP (R02018, EC 1.17.4.1). Catalysed by ribonucleoside-diphosphate reductase alpha chain: nrdA; ribonucleoside-diphosphate reductase beta chain: nrdB.
8. dUDP => dUTP. ATP + dUDP <=> ADP + dUTP (R02331, EC 2.7.4.6). Catalysed by nucleoside-diphosphate kinase: ndk.

Adenine ribonucleotide biosynthesis, IMP => ADP,ATP (module M00049, partly present):
1. IMP => N6-(1,2-Dicarboxyethyl)-AMP. Reaction R01135. No gene is listed for this step.
2. N6-(1,2-Dicarboxyethyl)-AMP => AMP. Reaction R01083. No gene is listed for this step.
3. AMP <=> ADP. ATP + AMP <=> 2 ADP (R00127, EC 2.7.4.3). Catalysed by adenylate kinase: adk (rpr22_CDS617).
4. ADP <=> ATP. ATP + NDP <=> ADP + Nucleoside triphosphate (R00331, EC 2.7.4.6). Catalysed by nucleoside-diphosphate kinase: ndk.

Guanine ribonucleotide biosynthesis, IMP => GDP,GTP (module M00050, partly present):
1. IMP => Xanthosine 5'-phosphate. Reaction R01130. No gene is listed for this step.
2. Xanthosine 5'-phosphate => GMP. Reaction R01230 or R01231. No gene is listed for this step.
3. GMP <=> GDP. ATP + GMP <=> ADP + GDP (R00332, EC 2.7.4.8). Catalysed by guanylate kinase: gmk (rpr22_CDS748).
4. GDP <=> GTP. ATP + GDP <=> ADP + GTP (R00330, EC 2.7.4.6). Catalysed by nucleoside-diphosphate kinase: ndk.

Further reactions:
* 1-(5-Phospho-D-ribosyl)-5-amino-4-imidazolecarboxylate <=> 1-(5'-Phosphoribosyl)-5-amino-4-(N-succinocarboxamide)-imidazole. ATP + 1-(5-Phospho-D-ribosyl)-5-amino-4-imidazolecarboxylate + L-Aspartate <=> ADP + Orthophosphate + 1-(5'-Phosphoribosyl)-5-amino-4-(N-succinocarboxamide)-imidazole (R04591, EC 6.3.2.6). Catalysed by phosphoribosylaminoimidazole-succinocarboxamide synthase: purC (rpr22_CDS215).
* Adenosine => Inosine. Adenosine + H2O <=> Inosine + Ammonia (R01560, EC 3.5.4.4). Catalysed by purine-nucleoside/S-methyl-5'-thioadenosine phosphorylase / adenosine deaminase: rpr22_CDS481.
* Inosine <=> Hypoxanthine. Inosine + Orthophosphate <=> Hypoxanthine + alpha-D-Ribose 1-phosphate (R01863, EC 2.4.2.1). Catalysed by purine-nucleoside/S-methyl-5'-thioadenosine phosphorylase / adenosine deaminase: rpr22_CDS481.
* Guanosine <=> Guanine. Guanosine + Orthophosphate <=> Guanine + alpha-D-Ribose 1-phosphate (R02147, EC 2.4.2.1). Catalysed by purine-nucleoside/S-methyl-5'-thioadenosine phosphorylase / adenosine deaminase: rpr22_CDS481.
* dAMP <=> dADP. ATP + dAMP <=> ADP + dADP (R01547, EC 2.7.4.3). Catalysed by adenylate kinase: adk.
* Adenosine <=> Adenine. Adenosine + Orthophosphate <=> Adenine + alpha-D-Ribose 1-phosphate (R01561, EC 2.4.2.1). Catalysed by purine-nucleoside/S-methyl-5'-thioadenosine phosphorylase / adenosine deaminase: rpr22_CDS481.
* dGMP <=> dGDP. ATP + dGMP <=> ADP + dGDP (R02090, EC 2.7.4.8). Catalysed by guanylate kinase: gmk.
* dZMP => dZDP. dZMP + ATP <=> dZDP + ADP (R12852, EC 2.7.4.8). Catalysed by guanylate kinase: gmk.
* dZDP => dZTP. dZDP + ATP <=> dZTP + ADP (R12853, EC 2.7.4.6). Catalysed by nucleoside-diphosphate kinase: ndk.
* dGTP => Deoxyguanosine. dGTP + H2O <=> Deoxyguanosine + Triphosphate (R01856, EC 3.1.5.1). Catalysed by dGTPase: dgt (rpr22_CDS062).
* Guanosine 3'-diphosphate 5'-triphosphate <=> Guanosine 3',5'-bis(diphosphate). Guanosine 3'-diphosphate 5'-triphosphate + H2O <=> Guanosine 3',5'-bis(diphosphate) + Orthophosphate (R03409, EC 3.6.1.11, 3.6.1.40). Catalysed by exopolyphosphatase / guanosine-5'-triphosphate,3'-diphosphate pyrophosphatase: gppA (rpr22_CDS288).
* IDP <=> ITP. ATP + IDP <=> ADP + ITP (R00722, EC 2.7.4.6). Catalysed by nucleoside-diphosphate kinase: ndk.
* dIDP <=> dITP. ATP + dIDP <=> ADP + dITP (R03530, EC 2.7.4.6). Catalysed by nucleoside-diphosphate kinase: ndk.

Modules complete in this genome:
* Deoxyribonucleotide biosynthesis, ADP/GDP/CDP/UDP => dATP/dGTP/dCTP/dUTP (M00053)
